Lactobacillus plantarum WHE 92 (Tjmoutinho/Lactobacillus): Pentose and glucuronate interconversions
Organism: Lactiplantibacillus plantarum WHE 92
9 reactions and 13 genes.
The model file names no subsystems; reactions are grouped by the subsystem or pathway that their identifiers have in BiGG, VMH, KEGG or MetaCyc, so a group may be only a fragment of its pathway.

reaction | equation | compartment | EC | gene rule | PMID
rxn01385_c: Xylitol:NAD+ 2-oxidoreductase (D-xylulose-forming) | NAD + Xylitol <=> NADH + H+ + D-Lyxulose | cytosol | 1.1.1.9 | 1390373_._4_._peg_._3202 | -
rxn01044_c: D-xylose aldose-ketose-isomerase | Xylose <=> D-Lyxulose | cytosol | 5.3.1.5 | 1390373_._4_._peg_._984 | -
rxn01114_c: ATP:D-ribulose 5-phosphotransferase | ATP + D-Ribulose <=> ADP + H+ + D-Ribulose5-phosphate | cytosol | 2.7.1.16, 2.7.1.47 | 1390373_._4_._peg_._1302 | -
rxn00213_c: UTP:alpha-D-glucose-1-phosphate uridylyltransferase | UTP + Glucose-1-phosphate <=> PPi + UDP-glucose | cytosol | 2.7.7.9 | 1390373_._4_._peg_._1846 | -
rxn01124_c: 2-Dehydro-3-deoxy-D-gluconate:NAD+ 5-oxidoreductase | NAD + 2-keto-3-deoxygluconate <=> NADH + H+ + 2,5-Diketo-3-deoxy-D-gluconate | cytosol | 1.1.1.125, 1.1.1.127 | 1390373_._4_._peg_._2436 or 1390373_._4_._peg_._2436 | -
rxn02321_c: L-ribulose-5-phosphate 3-epimerase | L-ribulose-5-phosphate <=> L-Xylulose 5-phosphate | cytosol | 5.-.-.-, 5.1.3.1, 5.1.3.22 | 1390373_._4_._peg_._2450 | -
rxn01291_c: L-Arabitol:NADP+ 1-oxidoreductase | NADP + L-Lyxitol <=> NADPH + H+ + L-Arabinose | cytosol | 1.1.1.21 | 1390373_._4_._peg_._1276 or 1390373_._4_._peg_._22 | -
rxn01292_c: L-Arabinose aldose-ketose-isomerase | L-Arabinose <=> L-Ribulose | cytosol | 5.3.1.4 | 1390373_._4_._peg_._1781 | -
rxn01308_c: L-xylulose 1-phosphate glycolaldehyde-lyase (glycerone-phosphate-forming) | L-Xylulose 1-phosphate <=> Glycerone-phosphate + Glycolaldehyde | cytosol | 4.1.2.19 | 1390373_._4_._peg_._2277 or 1390373_._4_._peg_._2278 or 1390373_._4_._peg_._2279 or 1390373_._4_._peg_._842 | -

Genes: 1390373_._4_._peg_._3202, 1390373_._4_._peg_._1302, 1390373_._4_._peg_._1781, 1390373_._4_._peg_._984, 1390373_._4_._peg_._1846, 1390373_._4_._peg_._2436, 1390373_._4_._peg_._2450, 1390373_._4_._peg_._1276, 1390373_._4_._peg_._22, 1390373_._4_._peg_._2277, 1390373_._4_._peg_._2278, 1390373_._4_._peg_._2279, 1390373_._4_._peg_._842